GCF_964249795.1 (pascalaldo/bigg_models_data): Nicotinate and nicotinamide metabolism
Organism: an organism or community that the file does not name
3 reactions and 2 genes.
The model file names no subsystems; reactions are grouped by the subsystem or pathway that their identifiers have in BiGG, VMH, KEGG or MetaCyc, so a group may be only a fragment of its pathway.

- L-Aspartate + NAD+ -> 2 H+ + Iminoaspartate + NADH in the cytosol. L-aspartate oxidase (EC 1.4.1.21), encoded by CLOINNGCF_964249795_03755.
- L-Aspartate + NADP+ -> 2 H+ + Iminoaspartate + NADPH in the cytosol. L-aspartate oxidase (EC 1.4.1.21), encoded by CLOINNGCF_964249795_03755.
- H+ + Nicotinate + 5-Phospho-alpha-D-ribose 1-diphosphate <-> Nicotinate D-ribonucleotide + Diphosphate in the cytosol. NAPRTase (rev) (EC 2.4.2.11), encoded by CLOINNGCF_964249795_11735.